One subsystem of SRR9206459.asm1 (Gibbons-Lab/2021_microbiome_course_data), a genome-scale metabolic model of an organism or community that the file does not name: 17 reactions and 12 genes.
The model file names no subsystems; reactions are grouped by the subsystem or pathway that their identifiers have in BiGG, VMH, KEGG or MetaCyc, so a group may be only a fragment of its pathway.

- Acetaldehyde + Acetyl-CoA + H+ + Nicotinamide adenine dinucleotide - reduced ⇌ S-acetoin + Coenzyme A + Nicotinamide adenine dinucleotide in the cytosol. AAAN, encoded by k141_17_129.
- Butanol + Nicotinamide adenine dinucleotide phosphate → Butanal + H+ + Nicotinamide adenine dinucleotide phosphate - reduced in the cytosol. Alcohol dehydrogenase (butanol) NADP depnedent (EC 1.1.1.-, 1.1.1.1, 1.1.1.188, 1.1.1.2, 1.1.1.21), encoded by k141_50_212. KEGG R03545; MetaNetX MNXR95729.
- Butanal + H+ + Nicotinamide adenine dinucleotide - reduced ⇌ 1-Butanol + Nicotinamide adenine dinucleotide in the cytosol. Butanol synthase (EC 1.1.1.-), encoded by k141_29_117 or k141_29_237 or k141_2_87 or k141_50_212. Rhea 33199, 33200; KEGG R03544; MetaNetX MNXR95728.
- Butanal + H+ + Nicotinamide adenine dinucleotide phosphate - reduced → 1-Butanol + Nicotinamide adenine dinucleotide phosphate in the cytosol. Butanol synthase (NADPH) (EC 1.1.1.-, 1.1.1.1, 1.1.1.188, 1.1.1.2, 1.1.1.21), encoded by k141_2_87 or k141_50_212. KEGG R03545; MetaNetX MNXR95729.
- (R)-3-Hydroxybutanoate + Nicotinamide adenine dinucleotide ⇌ Acetoacetate + H+ + Nicotinamide adenine dinucleotide - reduced in the cytosol. 3-HYDROXYBUTYRATE-DEHYDROGENASE-RXN (EC 1.1.1.30), encoded by k141_29_237 or k141_50_402. Rhea 20521, 20522; KEGG R01361; MetaNetX MNXR96232.
- ATP + Butyrate (n-C4:0) ⇌ ADP + Butanoyl phosphate in the cytosol. Butyrate kinase (EC 2.7.2.7), encoded by k141_14_59. MetaNetX MNXR96349.
- Butanoyl-CoA + Phosphate ⇌ Butanoyl phosphate + Coenzyme A in the cytosol. Phosphate butyryltransferase (EC 2.3.1.19), encoded by k141_14_60. Rhea 20892, 20893; KEGG R01174; MetaNetX MNXR102390.
- CO2 + H2O ⇌ H+ + Bicarbonate in the cytosol. HCO3 equilibration reaction (EC 4.2.1.1), encoded by k141_47_62 (can also be spontaneous). Rhea 10748, 10749; KEGG R00132, R10092; MetaNetX MNXR100482.
- 2 H+ + Nicotinamide adenine dinucleotide - reduced + Succinic semialdehyde ⇌ 4-hydroxybutyrate + Nicotinamide adenine dinucleotide in the cytosol. SSAH, no gene assigned.
- Acetyl-CoA + 4-hydroxybutyrate → 4-Hydroxybutanoyl-CoA + Acetate + H+ in the cytosol. A4HBCT, encoded by k141_35_4.
- 4-Hydroxybutanoyl-CoA → H2O + Vinylacetyl-CoA in the cytosol. 4-hydroxybutanoyl-CoA dehydratase, no gene assigned. KEGG R05337; MetaNetX MNXR95008.
- Crotonoyl-CoA + H+ + Nicotinamide adenine dinucleotide phosphate - reduced → Butanoyl-CoA + Nicotinamide adenine dinucleotide phosphate in the cytosol. T2ECR, encoded by k141_29_154.
- Butanoyl-CoA + H+ + Nicotinamide adenine dinucleotide phosphate - reduced → Butanal + Coenzyme A + Nicotinamide adenine dinucleotide phosphate in the cytosol. BNOCA, encoded by k141_2_87 or k141_50_212.
- Butanoyl-CoA + H+ + Nicotinamide adenine dinucleotide - reduced → Butanal + Coenzyme A + Nicotinamide adenine dinucleotide in the cytosol. Butyryl-coA reductase (NADH) (EC 1.2.1.10, 1.2.1.57, 1.2.1.87), encoded by k141_2_87 or k141_50_212. Rhea 22968, 22969; KEGG R01172; MetaNetX MNXR96320.
- R Acetoin + Nicotinamide adenine dinucleotide → Diacetyl + H+ + Nicotinamide adenine dinucleotide - reduced in the cytosol. Acetoin dehydrogenase (EC 1.1.1.303), no gene assigned. Rhea 22900, 22901; KEGG R02855; MetaNetX MNXR95419.
- Diacetyl + Nicotinamide adenine dinucleotide - reduced + H+ → R Acetoin + Nicotinamide adenine dinucleotide in the cytosol. ACTD_1, encoded by k141_55_57.
- Diacetyl + Nicotinamide adenine dinucleotide - reduced + H+ → S-acetoin + Nicotinamide adenine dinucleotide in the cytosol. SAOR, encoded by k141_55_57.

Subsystem: Butanoate metabolism